A KEGG organism pathway
Organism: Aliarcobacter butzleri 7h1h (Prokaryotes > Bacteria > Campylobacterota > Aliarcobacter)
The steps and any description are KEGG's general ones. This genome's genes are matched to them by orthology.

Reaction sequence 1 (genes listed for only part of it)
1) Tetrahydrofolate <=> 5,10-Methylenetetrahydrofolate. 5,10-Methylenetetrahydrofolate + Glycine + H2O <=> Tetrahydrofolate + L-Serine (R00945, EC 2.1.2.1). Catalysed by glycine hydroxymethyltransferase: glyA1 (A7H1H_0647), glyA2 (A7H1H_1479).
2) 5,10-Methylenetetrahydrofolate <=> 5,10-Methenyltetrahydrofolate. 5,10-Methylenetetrahydrofolate + NADP+ <=> 5,10-Methenyltetrahydrofolate + NADPH (R01220, EC 1.5.1.5). Catalysed by methylenetetrahydrofolate dehydrogenase (NADP+) / methenyltetrahydrofolate cyclohydrolase: folD (A7H1H_0631).
3) 5,10-Methenyltetrahydrofolate <=> 10-Formyltetrahydrofolate. 5,10-Methenyltetrahydrofolate + H2O <=> 10-Formyltetrahydrofolate + H+ (R01655, EC 3.5.4.9). Catalysed by methylenetetrahydrofolate dehydrogenase (NADP+) / methenyltetrahydrofolate cyclohydrolase: folD.
4) 10-Formyltetrahydrofolate <=> Tetrahydrofolate. Reaction R00943. No gene is listed for this step.

Further reactions
  L-Methionine => S-Adenosyl-L-methionine. Orthophosphate + Diphosphate + S-Adenosyl-L-methionine <=> ATP + L-Methionine + H2O (R00177, EC 2.5.1.6). Catalysed by S-adenosylmethionine synthetase: metK (A7H1H_0448).
  5-Methyltetrahydrofolate <=> Tetrahydrofolate. 5-Methyltetrahydrofolate + L-Homocysteine <=> Tetrahydrofolate + L-Methionine (R00946, EC 2.1.1.13). Catalysed by 5-methyltetrahydrofolate--homocysteine methyltransferase: metH (A7H1H_0114).
  5,10-Methylenetetrahydrofolate <=> Tetrahydrofolate. 5,10-Methylenetetrahydrofolate + dUMP + NADPH + H+ <=> Tetrahydrofolate + dTMP + NADP+ (R06613, EC 2.1.1.148). Catalysed by thymidylate synthase (FAD): thy (A7H1H_2296).
  Folinic acid => 5,10-Methenyltetrahydrofolate. ATP + Folinic acid + H+ <=> ADP + Orthophosphate + 5,10-Methenyltetrahydrofolate (R02301, EC 6.3.3.2). Catalysed by 5-formyltetrahydrofolate cyclo-ligase: A7H1H_0900.
  5,10-Methenyltetrahydrofolate => Tetrahydrofolate. 5'-Phosphoribosylglycinamide + 5,10-Methenyltetrahydrofolate + H2O <=> 5'-Phosphoribosyl-N-formylglycinamide + Tetrahydrofolate (R04326, EC 2.1.2.2). Catalysed by phosphoribosylglycinamide formyltransferase 1: purN (A7H1H_2299).
  10-Formyltetrahydrofolate => Tetrahydrofolate. 10-Formyltetrahydrofolate + H2O <=> Formate + Tetrahydrofolate (R00944, EC 3.5.1.10). Catalysed by formyltetrahydrofolate deformylase: purU (A7H1H_1075).
  10-Formyltetrahydrofolate <=> Tetrahydrofolate. 10-Formyltetrahydrofolate + 5'-Phosphoribosylglycinamide <=> Tetrahydrofolate + 5'-Phosphoribosyl-N-formylglycinamide (R04325, EC 2.1.2.2). Catalysed by phosphoribosylglycinamide formyltransferase 1: purN.
  10-Formyltetrahydrofolate <=> Tetrahydrofolate. 10-Formyltetrahydrofolate + 1-(5'-Phosphoribosyl)-5-amino-4-imidazolecarboxamide <=> Tetrahydrofolate + 1-(5'-Phosphoribosyl)-5-formamido-4-imidazolecarboxamide (R04560, EC 2.1.2.3). Catalysed by phosphoribosylaminoimidazolecarboxamide formyltransferase / IMP cyclohydrolase: purH (A7H1H_1641).

Other genes on the map
  lpdA (A7H1H_1490): pyruvate dehydrogenase multienzyme complex, E3 component dihydrolipoyl dehydrogenase [K00382; EC 1.8.1.4]

This pathway is One carbon pool by folate - Aliarcobacter butzleri 7h1h.
KEGG pathway abl00670
Class: Metabolism > Metabolism of cofactors and vitamins
